One subsystem of 1299998.0 (lanl/friendlyNets), a genome-scale metabolic model of Tractidigestivibacter scatoligenes: 3 reactions and 9 genes.
The model file names no subsystems; reactions are grouped by the subsystem or pathway that their identifiers have in BiGG, VMH, KEGG or MetaCyc, so a group may be only a fragment of its pathway.

1. Sedoheptulose 1,7-bisphosphate D-glyceraldehyde-3-phosphate-lyase, EC 4.1.2.-, 4.1.2.13
   Sedoheptulose 1,7-bisphosphate <-> D-Erythrose4-phosphate + Glycerone-phosphate  (cytosol)
   Genes: WP_059053822.1 or WP_059052590.1

2. D-Fructose 6-phosphate:D-glyceraldehyde-3-phosphate glycolaldehyde transferase, EC 2.2.1.1
   D-fructose-6-phosphate + Glyceraldehyde3-phosphate <-> D-Xylulose5-phosphate + D-Erythrose4-phosphate  (cytosol)
   Genes: WP_059052807.1 or WP_059056056.1 or WP_059054974.1 or WP_059052809.1 or WP_059056054.1 or WP_082667313.1

3. D-fructose-6-phosphate D-erythrose-4-phosphate-lyase (adding phosphate; acetyl-phosphate-forming), EC 4.1.2.22
   Phosphate + D-fructose-6-phosphate -> H2O + Acetylphosphate + D-Erythrose4-phosphate  (cytosol)
   Genes: WP_059055081.1

Genes: WP_059053822.1, WP_059052590.1, WP_059055081.1, WP_059052807.1, WP_059056056.1, WP_059054974.1, WP_059052809.1, WP_059056054.1, WP_082667313.1

Subsystem: Carbon fixation in photosynthetic organisms